Cardiolipin Biosynthesis CL(15:0/15:0/a-17:0/i-22:0) (SMP0278911, PW280707)

Organism: Mus musculus
Category: Metabolite Pathway / Metabolic
Propagated by homology from PW206224

Summary:
Cardiolipin (CL) is an important component of the inner mitochondrial membrane where it constitutes about 20% of the total lipid composition. It is essential for the optimal function of numerous enzymes that are involved in mitochondrial energy metabolism (Wikipedia). Cardiolipin biosynthesis occurs mainly in the mitochondria, but there also exists an alternative synthesis route for CDP-diacylglycerol that takes place in the endoplasmic reticulum. This second route may supplement this pathway. All membrane-localized enzymes are coloured dark green in the image. First, dihydroxyacetone phosphate (or glycerone phosphate) from glycolysis is used by the cytosolic enzyme glycerol-3-phosphate dehydrogenase [NAD(+)] to synthesize sn-glycerol 3-phosphate. Second, the mitochondrial outer membrane enzyme glycerol-3-phosphate acyltransferase esterifies an acyl-group to the sn-1 position of sn-glycerol 3-phosphate to form 1-acyl-sn-glycerol 3-phosphate (lysophosphatidic acid or LPA). Third, the enzyme 1-acyl-sn-glycerol-3-phosphate acyltransferase converts LPA into phosphatidic acid (PA or 1,2-diacyl-sn-glycerol 3-phosphate) by esterifying an acyl-group to the sn-2 position of the glycerol backbone. PA is then transferred to the inner mitochondrial membrane to continue cardiolipin synthesis. Fourth, magnesium-dependent phosphatidate cytidylyltransferase catalyzes the conversion of PA into CDP-diacylglycerol. Fifth, CDP-diacylglycerol--glycerol-3-phosphate 3-phosphatidyltransferase synthesizes phosphatidylglycerophosphate (PGP). Sixth, phosphatidylglycerophosphatase and protein-tyrosine phosphatase dephosphorylates PGP to form phosphatidylglycerol (PG). Last, cardiolipin synthase catalyzes the synthesis of cardiolipin by transferring a phosphatidyl group from a second CDP-diacylglycerol to PG. It requires a divalent metal cation cofactor.

Reactions among these elements:
1. Dihydroxyacetone phosphate + NADH => Glycerol 3-phosphate + NAD; catalysed by Glycerol-3-phosphate dehydrogenase [NAD(+)], cytoplasmic (Gpd1)
2. CDP-DG(15:0/15:0) + Glycerol 3-phosphate => PGP(15:0/15:0) + Cytidine monophosphate; catalysed by CDP-diacylglycerol--glycerol-3-phosphate 3-phosphatidyltransferase, mitochondrial
3. Pentadecanoyl-CoA + Glycerol 3-phosphate => Coenzyme A + LysoPA(15:0/0:0); catalysed by Glycerol-3-phosphate acyltransferase (Gpam), glycerol-3-phosphate acyltransferase
4. LysoPA(15:0/0:0) + Pentadecanoyl-CoA => Coenzyme A + PA(15:0/15:0); catalysed by 1-Acyl-sn-glycerol-3-phosphate acyltransferase epsilon

Proteins:
Glycerol-3-phosphate dehydrogenase [NAD(+)], cytoplasmic (Gpd1, P13707); Glycerol-3-phosphate dehydrogenase [NAD(+)], cytoplasmic (Gpd1, Q5DTS5); 1-Acyl-sn-glycerol-3-phosphate acyltransferase epsilon (Agpat5, Q9D1E8); 1-acyl-sn-glycerol-3-phosphate acyltransferase epsilon (Agpat5, Q8CGN6); Phosphatidate cytidylyltransferase 2 (Cds2, Q99L43); Phosphatidate cytidylyltransferase 2 (Cds2, Q6NSU1); CDP-diacylglycerol--glycerol-3-phosphate 3-phosphatidyltransferase, mitochondrial (Pgs1, Q8BHF7); CDP-diacylglycerol--glycerol-3-phosphate 3-phosphatidyltransferase, mitochondrial (Pgs1, Q8R4R7); Phosphatidylglycerophosphatase and protein-tyrosine phosphatase 1 (Ptpmt1, Q66GT5); Phosphatidylglycerophosphatase and protein-tyrosine phosphatase 1 (Ptpmt1, Q9D622); Glycerol-3-phosphate acyltransferase; Cardiolipin synthase

Genes in the diagram:
Gpam, Crls1

Metabolites:
CDP-DG(15:0/15:0); CDP-DG(a-17:0/i-22:0); Coenzyme A; Cytidine monophosphate; Cytidine triphosphate; Dihydroxyacetone phosphate; Glycerol 3-phosphate; Hydrogen Ion; LysoPA(15:0/0:0); NAD; NADH; PA(15:0/15:0); Pentadecanoyl-CoA; PG(16:0/16:0); PGP(15:0/15:0); Phosphate; Pyrophosphate; Water

References:
PMID 3027100, PMID 3755721, PMID 3015943, PMID 1721057, PMID 16682971, PMID 16141072